# Metabolic pathways - Epinephelus fuscoguttatus (brown-marbled grouper) (part 1 of 13)
KEGG pathway efo01100
Organism: Epinephelus fuscoguttatus (brown-marbled grouper) (Eukaryotes > Animals > Fishes > other Teleostei)
The steps and any description are KEGG's general ones. This genome's genes are matched to them by orthology.
Class: Pathway map

Fatty acid biosynthesis, elongation (module M00083, complete in this genome)
(1) Acetyl-[acyl-carrier protein] + Malonyl-[acyl-carrier protein] <=> Acetoacetyl-[acp]. Acetyl-[acyl-carrier protein] + Malonyl-[acyl-carrier protein] <=> Acetoacetyl-[acp] + CO2 + Acyl-carrier protein (R04355, EC 2.3.1.179, 2.3.1.85). Catalysed by fatty acid synthase, animal type: fasn (125880982); 3-oxoacyl-[acyl-carrier-protein] synthase II: oxsm (125905052).
(2) Acetoacetyl-[acp] <=> (3R)-3-Hydroxybutanoyl-[acyl-carrier protein]. (3R)-3-Hydroxybutanoyl-[acyl-carrier protein] + NADP+ <=> Acetoacetyl-[acp] + NADPH + H+ (R04533, EC 2.3.1.85, 1.1.1.-). Catalysed by fatty acid synthase, animal type: fasn; carbonyl reductase 4 / 3-oxoacyl-[acyl-carrier protein] reductase beta subunit: cbr4 (125895461).
(3) (3R)-3-Hydroxybutanoyl-[acyl-carrier protein] <=> But-2-enoyl-[acyl-carrier protein]. (3R)-3-Hydroxybutanoyl-[acyl-carrier protein] <=> But-2-enoyl-[acyl-carrier protein] + H2O (R04428, EC 2.3.1.85, 4.2.1.-). Catalysed by fatty acid synthase, animal type: fasn; 3-hydroxyacyl-thioester dehydratase, animal type: 125895582.
(4) But-2-enoyl-[acyl-carrier protein] <=> Butyryl-[acp]. Butyryl-[acp] + NADP+ <=> But-2-enoyl-[acyl-carrier protein] + NADPH + H+ (R04430, EC 2.3.1.85, 1.3.1.-). Catalysed by fatty acid synthase, animal type: fasn; mitochondrial enoyl-[acyl-carrier protein] reductase / trans-2-enoyl-CoA reductase: mecr (125893589).
(5) Butyryl-[acp] + Malonyl-[acyl-carrier protein] <=> 3-Oxohexanoyl-[acp]. Butyryl-[acp] + Malonyl-[acyl-carrier protein] <=> 3-Oxohexanoyl-[acp] + CO2 + Acyl-carrier protein (R04952, EC 2.3.1.179, 2.3.1.85). Catalysed by fatty acid synthase, animal type: fasn; 3-oxoacyl-[acyl-carrier-protein] synthase II: oxsm.
(6) 3-Oxohexanoyl-[acp] <=> (3R)-3-Hydroxyhexanoyl-[acyl-carrier protein]. (3R)-3-Hydroxyhexanoyl-[acyl-carrier protein] + NADP+ <=> 3-Oxohexanoyl-[acp] + NADPH + H+ (R04953, EC 2.3.1.85, 1.1.1.-). Catalysed by fatty acid synthase, animal type: fasn; carbonyl reductase 4 / 3-oxoacyl-[acyl-carrier protein] reductase beta subunit: cbr4.
(7) (3R)-3-Hydroxyhexanoyl-[acyl-carrier protein] <=> trans-Hex-2-enoyl-[acp]. (3R)-3-Hydroxyhexanoyl-[acyl-carrier protein] <=> trans-Hex-2-enoyl-[acp] + H2O (R04954, EC 2.3.1.85, 4.2.1.-). Catalysed by fatty acid synthase, animal type: fasn; 3-hydroxyacyl-thioester dehydratase, animal type: 125895582.
(8) trans-Hex-2-enoyl-[acp] <=> Hexanoyl-[acp]. Hexanoyl-[acp] + NADP+ <=> trans-Hex-2-enoyl-[acp] + NADPH + H+ (R04956, EC 2.3.1.85, 1.3.1.-). Catalysed by fatty acid synthase, animal type: fasn; mitochondrial enoyl-[acyl-carrier protein] reductase / trans-2-enoyl-CoA reductase: mecr.
(9) Hexanoyl-[acp] + Malonyl-[acyl-carrier protein] <=> 3-Oxooctanoyl-[acp]. Hexanoyl-[acp] + Malonyl-[acyl-carrier protein] <=> 3-Oxooctanoyl-[acp] + CO2 + Acyl-carrier protein (R04957, EC 2.3.1.179, 2.3.1.85). Catalysed by fatty acid synthase, animal type: fasn; 3-oxoacyl-[acyl-carrier-protein] synthase II: oxsm.
(10) 3-Oxooctanoyl-[acp] <=> (3R)-3-Hydroxyoctanoyl-[acyl-carrier protein]. (3R)-3-Hydroxyoctanoyl-[acyl-carrier protein] + NADP+ <=> 3-Oxooctanoyl-[acp] + NADPH + H+ (R04536, EC 2.3.1.85, 1.1.1.-). Catalysed by fatty acid synthase, animal type: fasn; carbonyl reductase 4 / 3-oxoacyl-[acyl-carrier protein] reductase beta subunit: cbr4.
(11) (3R)-3-Hydroxyoctanoyl-[acyl-carrier protein] <=> trans-Oct-2-enoyl-[acp]. (3R)-3-Hydroxyoctanoyl-[acyl-carrier protein] <=> trans-Oct-2-enoyl-[acp] + H2O (R04537, EC 2.3.1.85, 4.2.1.-). Catalysed by fatty acid synthase, animal type: fasn; 3-hydroxyacyl-thioester dehydratase, animal type: 125895582.
(12) trans-Oct-2-enoyl-[acp] <=> Octanoyl-[acp]. Octanoyl-[acp] + NADP+ <=> trans-Oct-2-enoyl-[acp] + NADPH + H+ (R04959, EC 2.3.1.85, 1.3.1.-). Catalysed by fatty acid synthase, animal type: fasn; mitochondrial enoyl-[acyl-carrier protein] reductase / trans-2-enoyl-CoA reductase: mecr.
(13) Octanoyl-[acp] + Malonyl-[acyl-carrier protein] <=> 3-Oxodecanoyl-[acp]. Octanoyl-[acp] + Malonyl-[acyl-carrier protein] <=> 3-Oxodecanoyl-[acp] + CO2 + Acyl-carrier protein (R04960, EC 2.3.1.179, 2.3.1.85). Catalysed by fatty acid synthase, animal type: fasn; 3-oxoacyl-[acyl-carrier-protein] synthase II: oxsm.
(14) 3-Oxodecanoyl-[acp] <=> (3R)-3-Hydroxydecanoyl-[acyl-carrier protein]. (3R)-3-Hydroxydecanoyl-[acyl-carrier protein] + NADP+ <=> 3-Oxodecanoyl-[acp] + NADPH (R04534, EC 2.3.1.85, 1.1.1.-). Catalysed by fatty acid synthase, animal type: fasn; carbonyl reductase 4 / 3-oxoacyl-[acyl-carrier protein] reductase beta subunit: cbr4.
(15) (3R)-3-Hydroxydecanoyl-[acyl-carrier protein] <=> trans-Dec-2-enoyl-[acp]. (3R)-3-Hydroxydecanoyl-[acyl-carrier protein] <=> trans-Dec-2-enoyl-[acp] + H2O (R04535, EC 2.3.1.85, 4.2.1.-). Catalysed by fatty acid synthase, animal type: fasn; 3-hydroxyacyl-thioester dehydratase, animal type: 125895582.
(16) trans-Dec-2-enoyl-[acp] <=> Decanoyl-[acp]. Decanoyl-[acp] + NADP+ <=> trans-Dec-2-enoyl-[acp] + NADPH + H+ (R04962, EC 2.3.1.85, 1.3.1.-). Catalysed by fatty acid synthase, animal type: fasn; mitochondrial enoyl-[acyl-carrier protein] reductase / trans-2-enoyl-CoA reductase: mecr.
(17) Decanoyl-[acp] + Malonyl-[acyl-carrier protein] <=> 3-Oxododecanoyl-[acp]. Decanoyl-[acp] + Malonyl-[acyl-carrier protein] <=> 3-Oxododecanoyl-[acp] + CO2 + Acyl-carrier protein (R04963, EC 2.3.1.179, 2.3.1.85). Catalysed by fatty acid synthase, animal type: fasn; 3-oxoacyl-[acyl-carrier-protein] synthase II: oxsm.
(18) 3-Oxododecanoyl-[acp] <=> (3R)-3-Hydroxydodecanoyl-[acyl-carrier protein]. (3R)-3-Hydroxydodecanoyl-[acyl-carrier protein] + NADP+ <=> 3-Oxododecanoyl-[acp] + NADPH + H+ (R04964, EC 2.3.1.85, 1.1.1.-). Catalysed by fatty acid synthase, animal type: fasn; carbonyl reductase 4 / 3-oxoacyl-[acyl-carrier protein] reductase beta subunit: cbr4.
(19) (3R)-3-Hydroxydodecanoyl-[acyl-carrier protein] <=> trans-Dodec-2-enoyl-[acp]. (3R)-3-Hydroxydodecanoyl-[acyl-carrier protein] <=> trans-Dodec-2-enoyl-[acp] + H2O (R04965, EC 2.3.1.85, 4.2.1.-). Catalysed by fatty acid synthase, animal type: fasn; 3-hydroxyacyl-thioester dehydratase, animal type: 125895582.
(20) trans-Dodec-2-enoyl-[acp] <=> Dodecanoyl-[acyl-carrier protein]. Dodecanoyl-[acyl-carrier protein] + NADP+ <=> trans-Dodec-2-enoyl-[acp] + NADPH + H+ (R04725, EC 2.3.1.85, 1.3.1.-). Catalysed by fatty acid synthase, animal type: fasn; mitochondrial enoyl-[acyl-carrier protein] reductase / trans-2-enoyl-CoA reductase: mecr.
(21) Dodecanoyl-[acyl-carrier protein] + Malonyl-[acyl-carrier protein] <=> 3-Oxotetradecanoyl-[acp]. Dodecanoyl-[acyl-carrier protein] + Malonyl-[acyl-carrier protein] <=> 3-Oxotetradecanoyl-[acp] + CO2 + Acyl-carrier protein (R04726, EC 2.3.1.179, 2.3.1.85). Catalysed by fatty acid synthase, animal type: fasn; 3-oxoacyl-[acyl-carrier-protein] synthase II: oxsm.
(22) 3-Oxotetradecanoyl-[acp] <=> (3R)-3-Hydroxytetradecanoyl-[acyl-carrier protein]. (3R)-3-Hydroxytetradecanoyl-[acyl-carrier protein] + NADP+ <=> 3-Oxotetradecanoyl-[acp] + NADPH + H+ (R04566, EC 2.3.1.85, 1.1.1.-). Catalysed by fatty acid synthase, animal type: fasn; carbonyl reductase 4 / 3-oxoacyl-[acyl-carrier protein] reductase beta subunit: cbr4.
(23) (3R)-3-Hydroxytetradecanoyl-[acyl-carrier protein] <=> trans-Tetradec-2-enoyl-[acp]. (3R)-3-Hydroxytetradecanoyl-[acyl-carrier protein] <=> trans-Tetradec-2-enoyl-[acp] + H2O (R04568, EC 2.3.1.85, 4.2.1.-). Catalysed by fatty acid synthase, animal type: fasn; 3-hydroxyacyl-thioester dehydratase, animal type: 125895582.
(24) trans-Tetradec-2-enoyl-[acp] <=> Tetradecanoyl-[acp]. Tetradecanoyl-[acp] + NADP+ <=> trans-Tetradec-2-enoyl-[acp] + NADPH + H+ (R04967, EC 2.3.1.85, 1.3.1.-). Catalysed by fatty acid synthase, animal type: fasn; mitochondrial enoyl-[acyl-carrier protein] reductase / trans-2-enoyl-CoA reductase: mecr.
(25) Tetradecanoyl-[acp] + Malonyl-[acyl-carrier protein] <=> 3-Oxohexadecanoyl-[acp]. Tetradecanoyl-[acp] + Malonyl-[acyl-carrier protein] <=> 3-Oxohexadecanoyl-[acp] + CO2 + Acyl-carrier protein (R04968, EC 2.3.1.179, 2.3.1.85). Catalysed by fatty acid synthase, animal type: fasn; 3-oxoacyl-[acyl-carrier-protein] synthase II: oxsm.
(26) 3-Oxohexadecanoyl-[acp] <=> (3R)-3-Hydroxypalmitoyl-[acyl-carrier protein]. (3R)-3-Hydroxypalmitoyl-[acyl-carrier protein] + NADP+ <=> 3-Oxohexadecanoyl-[acp] + NADPH + H+ (R04543, EC 2.3.1.85, 1.1.1.-). Catalysed by fatty acid synthase, animal type: fasn; carbonyl reductase 4 / 3-oxoacyl-[acyl-carrier protein] reductase beta subunit: cbr4.
(27) (3R)-3-Hydroxypalmitoyl-[acyl-carrier protein] <=> trans-Hexadec-2-enoyl-[acp]. (3R)-3-Hydroxypalmitoyl-[acyl-carrier protein] <=> trans-Hexadec-2-enoyl-[acp] + H2O (R04544, EC 2.3.1.85, 4.2.1.-). Catalysed by fatty acid synthase, animal type: fasn; 3-hydroxyacyl-thioester dehydratase, animal type: 125895582.
(28) trans-Hexadec-2-enoyl-[acp] <=> Hexadecanoyl-[acp]. Hexadecanoyl-[acp] + NADP+ <=> trans-Hexadec-2-enoyl-[acp] + NADPH + H+ (R04970, EC 2.3.1.85, 1.3.1.-). Catalysed by fatty acid synthase, animal type: fasn; mitochondrial enoyl-[acyl-carrier protein] reductase / trans-2-enoyl-CoA reductase: mecr.

beta-Oxidation (module M00087, complete in this genome)
(1) Palmitoyl-CoA <=> trans-Hexadec-2-enoyl-CoA. Palmitoyl-CoA + FAD <=> trans-Hexadec-2-enoyl-CoA + FADH2 (R01279, EC 1.3.3.6, 1.3.8.7, 1.3.8.8, 1.3.8.9). Catalysed by acyl-CoA oxidase: acox3 (125884066), acox1 (125884803); acyl-CoA dehydrogenase: acadm (125902176); long-chain-acyl-CoA dehydrogenase: acadl (125884732); very long chain acyl-CoA dehydrogenase: acadvl (125883637).
(2) trans-Hexadec-2-enoyl-CoA <=> (S)-3-Hydroxyhexadecanoyl-CoA. (S)-3-Hydroxyhexadecanoyl-CoA <=> trans-Hexadec-2-enoyl-CoA + H2O (R04738, EC 4.2.1.17). Catalysed by enoyl-CoA hydratase: echs1 (125903784); enoyl-CoA hydratase / 3-hydroxyacyl-CoA dehydrogenase / 3,2-trans-enoyl-CoA isomerase: ehhadh (125899991); enoyl-CoA hydratase / long-chain 3-hydroxyacyl-CoA dehydrogenase: hadhaa (125896959), hadhab (125901249).
(3) (S)-3-Hydroxyhexadecanoyl-CoA <=> 3-Oxopalmitoyl-CoA. (S)-3-Hydroxyhexadecanoyl-CoA + NAD+ <=> 3-Oxopalmitoyl-CoA + NADH + H+ (R04737, EC 1.1.1.211, 1.1.1.35). Catalysed by 3-hydroxyacyl-CoA dehydrogenase: 125881890, hadh (125884423); enoyl-CoA hydratase / 3-hydroxyacyl-CoA dehydrogenase / 3,2-trans-enoyl-CoA isomerase: ehhadh; enoyl-CoA hydratase / long-chain 3-hydroxyacyl-CoA dehydrogenase: hadhaa, hadhab.
(4) 3-Oxopalmitoyl-CoA <=> Tetradecanoyl-CoA + Acetyl-CoA. Tetradecanoyl-CoA + Acetyl-CoA <=> CoA + 3-Oxopalmitoyl-CoA (R03991, EC 2.3.1.16). Catalysed by acetyl-CoA acyltransferase 2: acaa2 (125890570); acetyl-CoA acyltransferase: hadhb (125896960); acetyl-CoA acyltransferase 1: acaa1 (125886370).
(5) Tetradecanoyl-CoA <=> trans-Tetradec-2-enoyl-CoA. Tetradecanoyl-CoA + FAD <=> trans-Tetradec-2-enoyl-CoA + FADH2 (R03990, EC 1.3.3.6, 1.3.8.7, 1.3.8.8, 1.3.8.9). Catalysed by acyl-CoA oxidase: acox3, acox1; acyl-CoA dehydrogenase: acadm; long-chain-acyl-CoA dehydrogenase: acadl; very long chain acyl-CoA dehydrogenase: acadvl.
(6) trans-Tetradec-2-enoyl-CoA <=> (S)-3-Hydroxytetradecanoyl-CoA. (S)-3-Hydroxytetradecanoyl-CoA <=> trans-Tetradec-2-enoyl-CoA + H2O (R04740, EC 4.2.1.17). Catalysed by enoyl-CoA hydratase: echs1; enoyl-CoA hydratase / 3-hydroxyacyl-CoA dehydrogenase / 3,2-trans-enoyl-CoA isomerase: ehhadh; enoyl-CoA hydratase / long-chain 3-hydroxyacyl-CoA dehydrogenase: hadhaa, hadhab.
(7) (S)-3-Hydroxytetradecanoyl-CoA <=> 3-Oxotetradecanoyl-CoA. (S)-3-Hydroxytetradecanoyl-CoA + NAD+ <=> 3-Oxotetradecanoyl-CoA + NADH (R04739, EC 1.1.1.211, 1.1.1.35). Catalysed by 3-hydroxyacyl-CoA dehydrogenase: 125881890, hadh; enoyl-CoA hydratase / 3-hydroxyacyl-CoA dehydrogenase / 3,2-trans-enoyl-CoA isomerase: ehhadh; enoyl-CoA hydratase / long-chain 3-hydroxyacyl-CoA dehydrogenase: hadhaa, hadhab.
(8) 3-Oxotetradecanoyl-CoA <=> Lauroyl-CoA + Acetyl-CoA. Lauroyl-CoA + Acetyl-CoA <=> CoA + 3-Oxotetradecanoyl-CoA (R03858, EC 2.3.1.16). Catalysed by acetyl-CoA acyltransferase 2: acaa2; acetyl-CoA acyltransferase: hadhb; acetyl-CoA acyltransferase 1: acaa1.
(9) Lauroyl-CoA <=> 2-trans-Dodecenoyl-CoA. Lauroyl-CoA + FAD <=> 2-trans-Dodecenoyl-CoA + FADH2 (R03857, EC 1.3.3.6, 1.3.8.7, 1.3.8.8). Catalysed by acyl-CoA oxidase: acox3, acox1; acyl-CoA dehydrogenase: acadm; long-chain-acyl-CoA dehydrogenase: acadl.
(10) 2-trans-Dodecenoyl-CoA <=> (S)-3-Hydroxydodecanoyl-CoA. (S)-3-Hydroxydodecanoyl-CoA <=> 2-trans-Dodecenoyl-CoA + H2O (R04170, EC 4.2.1.17). Catalysed by enoyl-CoA hydratase: echs1; enoyl-CoA hydratase / 3-hydroxyacyl-CoA dehydrogenase / 3,2-trans-enoyl-CoA isomerase: ehhadh; enoyl-CoA hydratase / long-chain 3-hydroxyacyl-CoA dehydrogenase: hadhaa, hadhab.
(11) (S)-3-Hydroxydodecanoyl-CoA <=> 3-Oxododecanoyl-CoA. (S)-3-Hydroxydodecanoyl-CoA + NAD+ <=> 3-Oxododecanoyl-CoA + NADH + H+ (R04741, EC 1.1.1.211, 1.1.1.35). Catalysed by 3-hydroxyacyl-CoA dehydrogenase: 125881890, hadh; enoyl-CoA hydratase / 3-hydroxyacyl-CoA dehydrogenase / 3,2-trans-enoyl-CoA isomerase: ehhadh; enoyl-CoA hydratase / long-chain 3-hydroxyacyl-CoA dehydrogenase: hadhaa, hadhab.
(12) 3-Oxododecanoyl-CoA <=> Decanoyl-CoA + Acetyl-CoA. Decanoyl-CoA + Acetyl-CoA <=> CoA + 3-Oxododecanoyl-CoA (R04742, EC 2.3.1.16). Catalysed by acetyl-CoA acyltransferase 2: acaa2; acetyl-CoA acyltransferase: hadhb; acetyl-CoA acyltransferase 1: acaa1.
(13) Decanoyl-CoA <=> trans-Dec-2-enoyl-CoA. Decanoyl-CoA + FAD <=> trans-Dec-2-enoyl-CoA + FADH2 (R04754, EC 1.3.3.6, 1.3.8.7, 1.3.8.8). Catalysed by acyl-CoA oxidase: acox3, acox1; acyl-CoA dehydrogenase: acadm; long-chain-acyl-CoA dehydrogenase: acadl.
(14) trans-Dec-2-enoyl-CoA <=> (S)-Hydroxydecanoyl-CoA. (S)-Hydroxydecanoyl-CoA <=> trans-Dec-2-enoyl-CoA + H2O (R04744, EC 4.2.1.17). Catalysed by enoyl-CoA hydratase: echs1; enoyl-CoA hydratase / 3-hydroxyacyl-CoA dehydrogenase / 3,2-trans-enoyl-CoA isomerase: ehhadh; enoyl-CoA hydratase / long-chain 3-hydroxyacyl-CoA dehydrogenase: hadhaa, hadhab.
(15) (S)-Hydroxydecanoyl-CoA <=> 3-Oxodecanoyl-CoA. (S)-Hydroxydecanoyl-CoA + NAD+ <=> 3-Oxodecanoyl-CoA + NADH + H+ (R04743, EC 1.1.1.211, 1.1.1.35). Catalysed by 3-hydroxyacyl-CoA dehydrogenase: 125881890, hadh; enoyl-CoA hydratase / 3-hydroxyacyl-CoA dehydrogenase / 3,2-trans-enoyl-CoA isomerase: ehhadh; enoyl-CoA hydratase / long-chain 3-hydroxyacyl-CoA dehydrogenase: hadhaa, hadhab.
(16) 3-Oxodecanoyl-CoA <=> Octanoyl-CoA + Acetyl-CoA. Octanoyl-CoA + Acetyl-CoA <=> CoA + 3-Oxodecanoyl-CoA (R03778, EC 2.3.1.16). Catalysed by acetyl-CoA acyltransferase 2: acaa2; acetyl-CoA acyltransferase: hadhb; acetyl-CoA acyltransferase 1: acaa1.
(17) Octanoyl-CoA <=> trans-Oct-2-enoyl-CoA. Octanoyl-CoA + FAD <=> trans-Oct-2-enoyl-CoA + FADH2 (R03777, EC 1.3.3.6, 1.3.8.7, 1.3.8.8). Catalysed by acyl-CoA oxidase: acox3, acox1; acyl-CoA dehydrogenase: acadm; long-chain-acyl-CoA dehydrogenase: acadl.
(18) trans-Oct-2-enoyl-CoA <=> (S)-3-Hydroxyoctanoyl-CoA. (S)-3-Hydroxyoctanoyl-CoA <=> trans-Oct-2-enoyl-CoA + H2O (R04746, EC 4.2.1.17). Catalysed by enoyl-CoA hydratase: echs1; enoyl-CoA hydratase / 3-hydroxyacyl-CoA dehydrogenase / 3,2-trans-enoyl-CoA isomerase: ehhadh; enoyl-CoA hydratase / long-chain 3-hydroxyacyl-CoA dehydrogenase: hadhaa, hadhab.
(19) (S)-3-Hydroxyoctanoyl-CoA <=> 3-Oxooctanoyl-CoA. (S)-3-Hydroxyoctanoyl-CoA + NAD+ <=> 3-Oxooctanoyl-CoA + NADH + H+ (R04745, EC 1.1.1.211, 1.1.1.35). Catalysed by 3-hydroxyacyl-CoA dehydrogenase: 125881890, hadh; enoyl-CoA hydratase / 3-hydroxyacyl-CoA dehydrogenase / 3,2-trans-enoyl-CoA isomerase: ehhadh; enoyl-CoA hydratase / long-chain 3-hydroxyacyl-CoA dehydrogenase: hadhaa, hadhab.
(20) 3-Oxooctanoyl-CoA <=> Hexanoyl-CoA + Acetyl-CoA. Hexanoyl-CoA + Acetyl-CoA <=> CoA + 3-Oxooctanoyl-CoA (R04747, EC 2.3.1.16). Catalysed by acetyl-CoA acyltransferase 2: acaa2; acetyl-CoA acyltransferase: hadhb; acetyl-CoA acyltransferase 1: acaa1.
(21) Hexanoyl-CoA <=> trans-Hex-2-enoyl-CoA. Hexanoyl-CoA + FAD <=> trans-Hex-2-enoyl-CoA + FADH2 (R04751, EC 1.3.3.6, 1.3.8.1, 1.3.8.5, 1.3.8.7, 1.3.8.8). Catalysed by acyl-CoA oxidase: acox3, acox1; butyryl-CoA dehydrogenase: acads (125905772); acyl-CoA dehydrogenase: acadm; long-chain-acyl-CoA dehydrogenase: acadl; short-chain 2-methylacyl-CoA dehydrogenase: acadsb (125881127).
(22) trans-Hex-2-enoyl-CoA <=> (S)-Hydroxyhexanoyl-CoA. (S)-Hydroxyhexanoyl-CoA <=> trans-Hex-2-enoyl-CoA + H2O (R04749, EC 4.2.1.17). Catalysed by enoyl-CoA hydratase: echs1; enoyl-CoA hydratase / 3-hydroxyacyl-CoA dehydrogenase / 3,2-trans-enoyl-CoA isomerase: ehhadh; enoyl-CoA hydratase / long-chain 3-hydroxyacyl-CoA dehydrogenase: hadhaa, hadhab.
(23) (S)-Hydroxyhexanoyl-CoA <=> 3-Oxohexanoyl-CoA. (S)-Hydroxyhexanoyl-CoA + NAD+ <=> 3-Oxohexanoyl-CoA + NADH + H+ (R04748, EC 1.1.1.211, 1.1.1.35). Catalysed by 3-hydroxyacyl-CoA dehydrogenase: 125881890, hadh; enoyl-CoA hydratase / 3-hydroxyacyl-CoA dehydrogenase / 3,2-trans-enoyl-CoA isomerase: ehhadh; enoyl-CoA hydratase / long-chain 3-hydroxyacyl-CoA dehydrogenase: hadhaa, hadhab.
(24) 3-Oxohexanoyl-CoA <=> Butanoyl-CoA + Acetyl-CoA. Acetyl-CoA + Butanoyl-CoA <=> CoA + 3-Oxohexanoyl-CoA (R01177, EC 2.3.1.16, 2.3.1.9). Catalysed by acetyl-CoA C-acetyltransferase: acat2 (125896912), acat1 (125897985); acetyl-CoA acyltransferase 2: acaa2; acetyl-CoA acyltransferase: hadhb; acetyl-CoA acyltransferase 1: acaa1.
(25) Butanoyl-CoA <=> Crotonoyl-CoA. Butanoyl-CoA + FAD <=> FADH2 + Crotonoyl-CoA (R01175, EC 1.3.3.6, 1.3.8.1, 1.3.8.7). Catalysed by acyl-CoA oxidase: acox3, acox1; butyryl-CoA dehydrogenase: acads; acyl-CoA dehydrogenase: acadm; short-chain 2-methylacyl-CoA dehydrogenase: acadsb.
(26) Crotonoyl-CoA <=> (S)-3-Hydroxybutanoyl-CoA. (S)-3-Hydroxybutanoyl-CoA <=> Crotonoyl-CoA + H2O (R03026, EC 4.2.1.17). Catalysed by enoyl-CoA hydratase: echs1; enoyl-CoA hydratase / 3-hydroxyacyl-CoA dehydrogenase / 3,2-trans-enoyl-CoA isomerase: ehhadh; enoyl-CoA hydratase / long-chain 3-hydroxyacyl-CoA dehydrogenase: hadhaa, hadhab.
(27) (S)-3-Hydroxybutanoyl-CoA <=> Acetoacetyl-CoA. (S)-3-Hydroxybutanoyl-CoA + NAD+ <=> Acetoacetyl-CoA + NADH + H+ (R01975, EC 1.1.1.35). Catalysed by 3-hydroxyacyl-CoA dehydrogenase: 125881890, hadh; enoyl-CoA hydratase / 3-hydroxyacyl-CoA dehydrogenase / 3,2-trans-enoyl-CoA isomerase: ehhadh.
(28) Acetoacetyl-CoA <=> Acetyl-CoA. 2 Acetyl-CoA <=> CoA + Acetoacetyl-CoA (R00238, EC 2.3.1.16, 2.3.1.9). Catalysed by acetyl-CoA C-acetyltransferase: acat2, acat1; acetyl-CoA acyltransferase 2: acaa2; acetyl-CoA acyltransferase: hadhb; acetyl-CoA acyltransferase 1: acaa1.

Fatty acid elongation in mitochondria (module M00085, complete in this genome)
(1) Acyl-CoA + Acetyl-CoA => 3-Oxoacyl-CoA. Acyl-CoA + Acetyl-CoA <=> CoA + 3-Oxoacyl-CoA (R00391, EC 2.3.1.16). Catalysed by acetyl-CoA acyltransferase 2: acaa2; acetyl-CoA acyltransferase: hadhb.
(2) 3-Oxoacyl-CoA => (3S)-3-Hydroxyacyl-CoA. (3S)-3-Hydroxyacyl-CoA + NAD+ <=> 3-Oxoacyl-CoA + NADH + H+ (R01778, EC 1.1.1.211, 1.1.1.35). Catalysed by 3-hydroxyacyl-CoA dehydrogenase: 125881890, hadh; enoyl-CoA hydratase / long-chain 3-hydroxyacyl-CoA dehydrogenase: hadhaa, hadhab.
(3) (3S)-3-Hydroxyacyl-CoA => trans-2,3-Dehydroacyl-CoA. (3S)-3-Hydroxyacyl-CoA <=> trans-2,3-Dehydroacyl-CoA + H2O (R02685, EC 4.2.1.17). Catalysed by enoyl-CoA hydratase: echs1; enoyl-CoA hydratase / long-chain 3-hydroxyacyl-CoA dehydrogenase: hadhaa, hadhab.
(4) trans-2,3-Dehydroacyl-CoA => Acyl-CoA. Acyl-CoA + NADP+ <=> trans-2,3-Dehydroacyl-CoA + NADPH + H+ (R07162, EC 1.3.1.38). Catalysed by mitochondrial enoyl-[acyl-carrier protein] reductase / trans-2-enoyl-CoA reductase: mecr.
(5) From the substrate of step 1: Butanoyl-CoA + Acetyl-CoA <=> 3-Oxohexanoyl-CoA. Reaction R01177 (acat2, acat1, acaa2, hadhb, acaa1), as in step 24 of module M00087.
(6) 3-Oxohexanoyl-CoA <=> (S)-Hydroxyhexanoyl-CoA. Reaction R04748 (125881890, hadh, ehhadh, hadhaa, hadhab), as in step 23 of module M00087.
(7) (S)-Hydroxyhexanoyl-CoA <=> trans-Hex-2-enoyl-CoA. Reaction R04749 (echs1, ehhadh, hadhaa, hadhab), as in step 22 of module M00087.
(8) trans-Hex-2-enoyl-CoA <=> Hexanoyl-CoA. trans-Hex-2-enoyl-CoA + NADPH + H+ <=> Hexanoyl-CoA + NADP+ (R06985, EC 1.3.1.38). Catalysed by mitochondrial enoyl-[acyl-carrier protein] reductase / trans-2-enoyl-CoA reductase: mecr.
(9) Hexanoyl-CoA + Acetyl-CoA <=> 3-Oxooctanoyl-CoA. Reaction R04747 (acaa2, hadhb, acaa1), as in step 20 of module M00087.
(10) 3-Oxooctanoyl-CoA <=> (S)-3-Hydroxyoctanoyl-CoA. Reaction R04745 (125881890, hadh, ehhadh, hadhaa, hadhab), as in step 19 of module M00087.
(11) (S)-3-Hydroxyoctanoyl-CoA <=> trans-Oct-2-enoyl-CoA. Reaction R04746 (echs1, ehhadh, hadhaa, hadhab), as in step 18 of module M00087.
(12) trans-Oct-2-enoyl-CoA <=> Octanoyl-CoA. Octanoyl-CoA + NADP+ <=> trans-Oct-2-enoyl-CoA + NADPH + H+ (R03776, EC 1.3.1.38). Catalysed by mitochondrial enoyl-[acyl-carrier protein] reductase / trans-2-enoyl-CoA reductase: mecr.
(13) Octanoyl-CoA + Acetyl-CoA <=> 3-Oxodecanoyl-CoA. Reaction R03778 (acaa2, hadhb, acaa1), as in step 16 of module M00087.
(14) 3-Oxodecanoyl-CoA <=> (S)-Hydroxydecanoyl-CoA. Reaction R04743 (125881890, hadh, ehhadh, hadhaa, hadhab), as in step 15 of module M00087.
(15) (S)-Hydroxydecanoyl-CoA <=> trans-Dec-2-enoyl-CoA. Reaction R04744 (echs1, ehhadh, hadhaa, hadhab), as in step 14 of module M00087.
(16) trans-Dec-2-enoyl-CoA <=> Decanoyl-CoA. Decanoyl-CoA + NADP+ <=> trans-Dec-2-enoyl-CoA + NADPH + H+ (R04753, EC 1.3.1.38). Catalysed by mitochondrial enoyl-[acyl-carrier protein] reductase / trans-2-enoyl-CoA reductase: mecr.
(17) Decanoyl-CoA + Acetyl-CoA <=> 3-Oxododecanoyl-CoA. Reaction R04742 (acaa2, hadhb, acaa1), as in step 12 of module M00087.
(18) 3-Oxododecanoyl-CoA <=> (S)-3-Hydroxydodecanoyl-CoA. Reaction R04741 (125881890, hadh, ehhadh, hadhaa, hadhab), as in step 11 of module M00087.
(19) (S)-3-Hydroxydodecanoyl-CoA <=> 2-trans-Dodecenoyl-CoA. Reaction R04170 (echs1, ehhadh, hadhaa, hadhab), as in step 10 of module M00087.
(20) 2-trans-Dodecenoyl-CoA <=> Lauroyl-CoA. Lauroyl-CoA + NADP+ <=> 2-trans-Dodecenoyl-CoA + NADPH + H+ (R03856, EC 1.3.1.38). Catalysed by mitochondrial enoyl-[acyl-carrier protein] reductase / trans-2-enoyl-CoA reductase: mecr.
(21) Lauroyl-CoA + Acetyl-CoA <=> 3-Oxotetradecanoyl-CoA. Reaction R03858 (acaa2, hadhb, acaa1), as in step 8 of module M00087.
(22) 3-Oxotetradecanoyl-CoA <=> (S)-3-Hydroxytetradecanoyl-CoA. Reaction R04739 (125881890, hadh, ehhadh, hadhaa, hadhab), as in step 7 of module M00087.
(23) (S)-3-Hydroxytetradecanoyl-CoA <=> trans-Tetradec-2-enoyl-CoA. Reaction R04740 (echs1, ehhadh, hadhaa, hadhab), as in step 6 of module M00087.
(24) trans-Tetradec-2-enoyl-CoA <=> Tetradecanoyl-CoA. Tetradecanoyl-CoA + NADP+ <=> trans-Tetradec-2-enoyl-CoA + NADPH + H+ (R03989, EC 1.3.1.38). Catalysed by mitochondrial enoyl-[acyl-carrier protein] reductase / trans-2-enoyl-CoA reductase: mecr.
(25) Tetradecanoyl-CoA + Acetyl-CoA <=> 3-Oxopalmitoyl-CoA. Reaction R03991 (acaa2, hadhb, acaa1), as in step 4 of module M00087.
(26) 3-Oxopalmitoyl-CoA <=> (S)-3-Hydroxyhexadecanoyl-CoA. Reaction R04737 (125881890, hadh, ehhadh, hadhaa, hadhab), as in step 3 of module M00087.
(27) (S)-3-Hydroxyhexadecanoyl-CoA <=> trans-Hexadec-2-enoyl-CoA. Reaction R04738 (echs1, ehhadh, hadhaa, hadhab), as in step 2 of module M00087.
(28) trans-Hexadec-2-enoyl-CoA <=> Palmitoyl-CoA. Palmitoyl-CoA + NADP+ <=> trans-Hexadec-2-enoyl-CoA + NADPH + H+ (R01278, EC 1.3.1.38). Catalysed by mitochondrial enoyl-[acyl-carrier protein] reductase / trans-2-enoyl-CoA reductase: mecr.

Cholesterol biosynthesis, FPP => cholesterol (module M00101, complete in this genome)
(1) trans,trans-Farnesyl diphosphate <=> Presqualene diphosphate. 2 trans,trans-Farnesyl diphosphate <=> Diphosphate + Presqualene diphosphate (R00702, EC 2.5.1.21). Catalysed by farnesyl-diphosphate farnesyltransferase: fdft1 (125896923).
(2) Presqualene diphosphate <=> Squalene. Presqualene diphosphate + NADPH + H+ <=> Diphosphate + Squalene + NADP+ (R02872, EC 2.5.1.21). Catalysed by farnesyl-diphosphate farnesyltransferase: fdft1.
(3) Squalene <=> (S)-2,3-Epoxysqualene. Squalene + Oxygen + [Reduced NADPH---hemoprotein reductase] <=> (S)-2,3-Epoxysqualene + [Oxidized NADPH---hemoprotein reductase] + H2O (R02874, EC 1.14.14.17). Catalysed by squalene monooxygenase: sqlea (125893686).
(4) (S)-2,3-Epoxysqualene <=> Lanosterol (R03199, EC 5.4.99.7). Catalysed by lanosterol synthase: lss (125900133).
(5) Lanosterol <=> 4,4-Dimethyl-5alpha-cholesta-8,14,24-trien-3beta-ol. Lanosterol + 3 [Reduced NADPH---hemoprotein reductase] + 3 Oxygen <=> 4,4-Dimethyl-5alpha-cholesta-8,14,24-trien-3beta-ol + Formate + 3 [Oxidized NADPH---hemoprotein reductase] + 4 H2O (R05640, EC 1.14.14.154). Catalysed by sterol 14alpha-demethylase: cyp51a1 (125905160).
(6) 4,4-Dimethyl-5alpha-cholesta-8,14,24-trien-3beta-ol <=> 14-Demethyllanosterol. 14-Demethyllanosterol + NADP+ <=> 4,4-Dimethyl-5alpha-cholesta-8,14,24-trien-3beta-ol + NADPH + H+ (R05639, EC 1.3.1.70). Catalysed by Delta14-sterol reductase: tm7sf2 (125898859); Delta14-sterol reductase (lamin-B receptor): lbr (125897155).
(7) 14-Demethyllanosterol <=> 4alpha-Methylzymosterol-4-carboxylate. 14-Demethyllanosterol + 6 Ferrocytochrome b5 + 3 Oxygen + 6 H+ <=> 4alpha-Methylzymosterol-4-carboxylate + 6 Ferricytochrome b5 + 4 H2O (R07509, EC 1.14.18.9). Catalysed by methylsterol monooxygenase: msmo1 (125886185).
(8) 4alpha-Methylzymosterol-4-carboxylate <=> 3-Keto-4-methylzymosterol. 4alpha-Methylzymosterol-4-carboxylate + NADP+ <=> 3-Keto-4-methylzymosterol + NADPH + H+ + CO2 (R07494, EC 1.1.1.170). Catalysed by sterol-4alpha-carboxylate 3-dehydrogenase (decarboxylating): nsdhl (125894135).
(9) 3-Keto-4-methylzymosterol <=> 4alpha-Methylzymosterol. 3-Keto-4-methylzymosterol + NADPH + H+ <=> 4alpha-Methylzymosterol + NADP+ (R07495, EC 1.1.1.270). Catalysed by 17beta-estradiol 17-dehydrogenase / 3beta-hydroxysteroid 3-dehydrogenase: hsd17b7 (125895999), 125902137.
(10) 4alpha-Methylzymosterol <=> 4alpha-Carboxy-5alpha-cholesta-8,24-dien-3beta-ol. 4alpha-Methylzymosterol + 6 Ferrocytochrome b5 + 3 Oxygen + 6 H+ <=> 4alpha-Carboxy-5alpha-cholesta-8,24-dien-3beta-ol + 6 Ferricytochrome b5 + 4 H2O (R12403, EC 1.14.18.9). Catalysed by methylsterol monooxygenase: msmo1.
(11) 4alpha-Carboxy-5alpha-cholesta-8,24-dien-3beta-ol <=> Zymosterone. 4alpha-Carboxy-5alpha-cholesta-8,24-dien-3beta-ol + NADP+ <=> Zymosterone + NADPH + H+ + CO2 (R12404, EC 1.1.1.170). Catalysed by sterol-4alpha-carboxylate 3-dehydrogenase (decarboxylating): nsdhl.
(12) Zymosterone <=> Zymosterol. Zymosterone + NADPH + H+ <=> Zymosterol + NADP+ (R12405, EC 1.1.1.270). Catalysed by 17beta-estradiol 17-dehydrogenase / 3beta-hydroxysteroid 3-dehydrogenase: hsd17b7, 125902137.
(13) Zymosterol <=> 5alpha-Cholest-8-en-3beta-ol. Zymosterol + NADPH + H+ <=> 5alpha-Cholest-8-en-3beta-ol + NADP+ (R07498, EC 1.3.1.72). Catalysed by Delta24-sterol reductase: dhcr24 (125896163).
(14) 5alpha-Cholest-8-en-3beta-ol <=> Lathosterol. Lathosterol <=> 5alpha-Cholest-8-en-3beta-ol (R03353, EC 5.3.3.5). Catalysed by cholestenol Delta-isomerase: 125892405.
(15) Lathosterol <=> 7-Dehydrocholesterol. Lathosterol + 2 Ferrocytochrome b5 + Oxygen + 2 H+ <=> 7-Dehydrocholesterol + 2 Ferricytochrome b5 + 2 H2O (R07215, EC 1.14.19.20). Catalysed by Delta7-sterol 5-desaturase: 125888051, sc5d (125898976).
(16) 7-Dehydrocholesterol <=> Cholesterol. Cholesterol + NAD+ <=> 7-Dehydrocholesterol + NADH + H+ (R01451, EC 1.3.1.21). Catalysed by 7-dehydrocholesterol reductase: dhcr7 (125904915). Alternatively: Cholesterol + NADP+ <=> 7-Dehydrocholesterol + NADPH + H+ (R01456, EC 1.3.1.21). Catalysed by 7-dehydrocholesterol reductase: dhcr7.

N-glycan precursor biosynthesis (module M00055, complete in this genome)
(1) Dolichyl phosphate <=> N-Acetyl-D-glucosaminyldiphosphodolichol. UDP-N-acetyl-alpha-D-glucosamine + Dolichyl phosphate <=> UMP + N-Acetyl-D-glucosaminyldiphosphodolichol (R05969, EC 2.7.8.15). Catalysed by UDP-N-acetylglucosamine--dolichyl-phosphate N-acetylglucosaminephosphotransferase: dpagt1 (125898672).
(2) N-Acetyl-D-glucosaminyldiphosphodolichol <=> N,N'-Chitobiosyldiphosphodolichol. UDP-N-acetyl-D-glucosamine + N-Acetyl-D-glucosaminyldiphosphodolichol <=> UDP + N,N'-Chitobiosyldiphosphodolichol (R05970, EC 2.4.1.141). Catalysed by beta-1,4-N-acetylglucosaminyltransferase: alg13 (125885891), zgc:92907 (125894948); beta-1,4-N-acetylglucosaminyltransferase: alg14 (125882135).
(3) N,N'-Chitobiosyldiphosphodolichol <=> (GlcNAc)2 (Man)1 (PP-Dol)1. GDP-D-mannose + N,N'-Chitobiosyldiphosphodolichol <=> GDP + G00003 (R05972, EC 2.4.1.142). Catalysed by beta-1,4-mannosyltransferase: alg1 (125879544).
(4) (GlcNAc)2 (Man)1 (PP-Dol)1 <=> (GlcNAc)2 (Man)2 (PP-Dol)1. GDP-D-mannose + G00003 <=> GDP + G00004 (R05973, EC 2.4.1.132). Catalysed by alpha-1,3/alpha-1,6-mannosyltransferase: alg2 (125893572).
(5) (GlcNAc)2 (Man)2 (PP-Dol)1 <=> (GlcNAc)2 (Man)3 (PP-Dol)1. GDP-D-mannose + G00004 <=> GDP + G00005 (R06238, EC 2.4.1.257). Catalysed by alpha-1,3/alpha-1,6-mannosyltransferase: alg2.
(6) (GlcNAc)2 (Man)3 (PP-Dol)1 <=> (GlcNAc)2 (Man)4 (PP-Dol)1. G00005 + GDP-D-mannose <=> G10526 + GDP (R06127, EC 2.4.1.131). Catalysed by alpha-1,2-mannosyltransferase: alg11 (125884921), 125899599.
(7) (GlcNAc)2 (Man)4 (PP-Dol)1 <=> (GlcNAc)2 (Man)5 (PP-Dol)1. G10526 + GDP-D-mannose <=> G00006 + GDP (R06128, EC 2.4.1.131). Catalysed by alpha-1,2-mannosyltransferase: alg11, 125899599.
(8) (GlcNAc)2 (Man)5 (PP-Dol)1 <=> (GlcNAc)2 (Man)6 (PP-Dol)1. Dolichyl phosphate D-mannose + G00006 <=> Dolichyl phosphate + G10595 (R06258, EC 2.4.1.258). Catalysed by alpha-1,3-mannosyltransferase: alg3 (125902852).
(9) (GlcNAc)2 (Man)6 (PP-Dol)1 <=> (GlcNAc)2 (Man)7 (PP-Dol)1. Dolichyl phosphate D-mannose + G10595 <=> Dolichyl phosphate + G10596 (R06259, EC 2.4.1.259). Catalysed by alpha-1,2-mannosyltransferase: alg9 (125898840).
(10) (GlcNAc)2 (Man)7 (PP-Dol)1 <=> (GlcNAc)2 (Man)8 (PP-Dol)1. Dolichyl phosphate D-mannose + G10596 <=> Dolichyl phosphate + G10597 (R06260, EC 2.4.1.260). Catalysed by alpha-1,6-mannosyltransferase: alg12 (125882758).
